Exchange and demand reactions in Slackia exigua ATCC 700122
Subsystem of . (ModelSEED/MicrobiomeNotebooks), a genome-scale metabolic model of Slackia exigua ATCC 700122. It holds 58 reactions.

Boundary reactions, extracellular, both ways: DMSO; Fe2+; Enterobactin; Phosphate; Formate; Zn2+; H2; L-Cysteine; n-Butanol; Riboflavin; fe3; Fe-enterochlin; H+; L-Aspartate; Mg; Hg2+; Mn2+; D-Lactate; Calomide; Methyl sulfide; H2S2O3; Cl-; Cu2+; Acetate; CO2; Sulfate; Ethanol; Pyruvate; Co2+; D-Alanine; H2S; Na+; Acetaldehyde; Citrate; BIOT; Ornithine; N2; O2; H2O; Sulfite; Pb; L-Proline; PPi; K+; Molybdate; L-Glutamate; Glycine; Melibiose; Propionate; Cbl; Cd2+; Vitamin B12; NH3; L-Alanine; Tetrathionate; Heme; L-Arginine.
Boundary reactions, cytosol, leaves the system: Biomass.